One subsystem of EMBL GEMs Lactobacillus sakei FAM18311, a genome-scale metabolic model of Lactobacillus sakei FAM18311: 4 reactions and 1 gene.
The model file names no subsystems; reactions are grouped by the subsystem or pathway that their identifiers have in BiGG, VMH, KEGG or MetaCyc, so a group may be only a fragment of its pathway.

1. Ketogluconate transport via diffusion  extracellular to periplasm
   2-Dehydro-D-gluconate [extracellular space] <-> 2-Dehydro-D-gluconate [periplasm]

2. Benzyl alcohol transport via diffusion (extraorganism to periplasm)
   Benzyl alcohol [periplasm] <-> Benzyl alcohol [extracellular space]

3. 4-hydroxyphenylacetate transport via diffusion (extracellular to periplasm)
   4-Hydroxyphenylacetate [extracellular space] <-> 4-Hydroxyphenylacetate [periplasm]
   Genes: WP_035145715.1

4. Myo-inositol phosphate transport via diffusion (extracellular to periplasm)
   Myo-Inositol hexakisphosphate [extracellular space] -> Myo-Inositol hexakisphosphate [periplasm]

Subsystem: Transport, Outer Membrane